D-Arginine and D-ornithine metabolism in Tepidanaerobacter acetatoxydans (strain DSM 21804 / JCM 16047 / Re1)
Subsystem of Path2Models BMID000000140521, a genome-scale metabolic model of Tepidanaerobacter acetatoxydans (strain DSM 21804 / JCM 16047 / Re1). It holds 3 reactions and 1 gene.
The model assigns no subsystems; reactions are grouped by the KEGG pathway of their KEGG reaction, so a group may be only a fragment of its pathway. Arrows are two-way because the pipeline did not curate directions.

1. D-Arginine:2-oxoglutarate aminotransferase, EC 2.6.1.21
   D-argininium(1+) + a 2-oxocarboxylate ⇌ 5-guanidino-2-oxopentanoate + a D-amino acid  (intracellular)
   Genes: TepRe1_0693
   KEGG R02924

2. D-Ornithine:2-oxoglutarate aminotransferase, EC 2.6.1.21
   D-ornithinium(1+) + a 2-oxocarboxylate ⇌ 5-amino-2-oxopentanoic acid zwitterion + a D-amino acid  (intracellular)
   Genes: TepRe1_0693
   KEGG R02459

3. D-Ornithine:oxygen oxidoreductase (deaminating), EC 1.4.3.3
   NH4(+) + 5-amino-2-oxopentanoic acid zwitterion + hydrogen peroxide ⇌ D-ornithinium(1+) + H2O + dioxygen  (intracellular)
   Genes: TepRe1_0693
   KEGG R02457